One subsystem of bin2.mdl (vicru93/Community-scale-metabolic-modelling-in-AD), a genome-scale metabolic model of an organism or community that the file does not name: 3 reactions and 6 genes.
The model file names no subsystems; reactions are grouped by the subsystem or pathway that their identifiers have in BiGG, VMH, KEGG or MetaCyc, so a group may be only a fragment of its pathway.

1. UDPglucose 4-epimerase, EC 5.1.3.2
   UDP-glucose <=> UDP-galactose  (cytosol)
   Genes: bin2_SPAdes_re-assembly_contigs.fa_assembly.RAST.CDS.2982 and bin2_SPAdes_re-assembly_contigs.fa_assembly.RAST.CDS.2982_mRNA and bin2_SPAdes_re-assembly_contigs.fa_assembly.RAST.CDS.3214_mRNA and bin2_SPAdes_re-assembly_contigs.fa_assembly.RAST.CDS.3214

2. UDPglucose:alpha-D-galactose-1-phosphate uridylyltransferase, EC 2.7.7.12
   UDP-glucose + D-Galactose 1-phosphate <=> UDP-galactose + Glucose-1-phosphate  (cytosol)
   Genes: bin2_SPAdes_re-assembly_contigs.fa_assembly.RAST.CDS.1330 and bin2_SPAdes_re-assembly_contigs.fa_assembly.RAST.CDS.1330_mRNA

3. UTP:alpha-D-galactose-1-phosphate uridylyltransferase, EC 2.7.7.10
   UTP + D-Galactose 1-phosphate => PPi + UDP-galactose  (cytosol)
   Genes: bin2_SPAdes_re-assembly_contigs.fa_assembly.RAST.CDS.1330 and bin2_SPAdes_re-assembly_contigs.fa_assembly.RAST.CDS.1330_mRNA

Subsystem: Galactose metabolism